Halomonas_elongata_DL7_SEED_model (elenagasl/regolith-fertilization-models): Pentose phosphate pathway
Organism: Halomonas elongata
16 reactions and 28 genes.
The model file names no subsystems; reactions are grouped by the subsystem or pathway that their identifiers have in BiGG, VMH, KEGG or MetaCyc, so a group may be only a fragment of its pathway.

reaction | equation | compartment | EC | gene rule | PMID
rxn00772_c0: ATP:D-ribose 5-phosphotransferase | ATP + D-Ribose ⇌ ADP + H+ + ribose-5-phosphate | cytosol_0 | 2.7.1.15 | fig|2746.29.peg.1716 or fig|2746.29.peg.2918 | -
rxn00770_c0: ATP D ribose 5 phosphate diphosphotransferase | ATP + ribose-5-phosphate ⇌ AMP + H+ + PRPP | cytosol_0 | 2.7.6.1 | fig|2746.29.peg.953 | -
rxn01200_c0: Sedoheptulose 7 phosphate D glyceraldehyde 3 phosphate glycolaldehyde transferase | Glyceraldehyde3-phosphate + Sedoheptulose7-phosphate ⇌ ribose-5-phosphate + D-Xylulose5-phosphate | cytosol_0 | 2.2.1.1 | (fig|2746.29.peg.196 or fig|2746.29.peg.3271 or fig|2746.29.peg.209) or fig|2746.29.peg.3281 or fig|2746.29.peg.3282 | -
rxn00778_c0: D-Ribose 1,5-phosphomutase | Ribose 1-phosphate ⇌ ribose-5-phosphate | cytosol_0 | 5.4.2.2, 5.4.2.7 | fig|2746.29.peg.2398 or fig|2746.29.peg.783 | -
rxn01116_c0: D-Ribulose-5-phosphate 3-epimerase | D-Ribulose5-phosphate ⇌ D-Xylulose5-phosphate | cytosol_0 | 5.1.3.1 | fig|2746.29.peg.2650 | -
rxn01986_c0: 2-Deoxy-D-ribose 1-phosphate 1,5-phosphomutase | deoxyribose-1-phosphate ⇌ deoxyribose-5-phosphate | cytosol_0 | 5.4.2.7 | fig|2746.29.peg.2398 or fig|2746.29.peg.783 | -
rxn00784_c0: 2 deoxy D ribose 5 phosphate acetaldehyde lyase D glyceraldehyde 3 phosphate forming | deoxyribose-5-phosphate ⇌ Acetaldehyde + Glyceraldehyde3-phosphate | cytosol_0 | 4.1.2.4 | fig|2746.29.peg.2396 | -
rxn03884_c0: 2 dehydro 3 deoxy D gluconate 6 phosphate D glyceraldehyde 3 phosphate lyase | 2-Keto-3-deoxy-6-phosphogluconate ⇌ Pyruvate + Glyceraldehyde3-phosphate | cytosol_0 | 4.1.2.-, 4.1.2.14 | fig|2746.29.peg.2922 and fig|2746.29.peg.2922 | -
rxn01333_c0: sedoheptulose 7 phosphate D glyceraldehyde 3 phosphate glyceronetransferase | Glyceraldehyde3-phosphate + Sedoheptulose7-phosphate ⇌ D-fructose-6-phosphate + D-Erythrose4-phosphate | cytosol_0 | 2.2.1.2 | fig|2746.29.peg.1232 or fig|2746.29.peg.1650 or fig|2746.29.peg.197 or fig|2746.29.peg.3272 or fig|2746.29.peg.2777 | -
rxn01987_c0: Deoxyribokinase | ADP + H+ + deoxyribose-5-phosphate ⇌ ATP + Thyminose | cytosol_0 | 2.7.1.15 | fig|2746.29.peg.1716 or fig|2746.29.peg.2918 | -
rxn01975_c0: beta-D-Glucose-6-phosphate:NADP+ 1-oxoreductase | NADP + beta-D-Glucose 6-phosphate ⇌ NADPH + H+ + 6-phospho-D-glucono-1-5-lactone | cytosol_0 | 1.1.1.49 | fig|2746.29.peg.2924 | -
rxn01476_c0: 6-Phospho-D-glucono-1,5-lactone lactonohydrolase | H2O + 6-phospho-D-glucono-1-5-lactone → H+ + 6-Phospho-D-gluconate | cytosol_0 | 3.1.1.31 | fig|2746.29.peg.2923 | -
rxn01477_c0: 6 Phospho D gluconate hydro lyase2 dehydro 3 deoxy 6 phospho D gluconate forming | 6-Phospho-D-gluconate → H2O + 2-Keto-3-deoxy-6-phosphogluconate | cytosol_0 | 4.2.1.12 | fig|2746.29.peg.2915 | -
rxn01275_c0: ATP:D-Gluconate 6-phosphotransferase | ATP + GLCN ⇌ ADP + H+ + 6-Phospho-D-gluconate | cytosol_0 | 2.7.1.12 | fig|2746.29.peg.844 or fig|2746.29.peg.844 | -
rxn01107_c0: D-Glucono-1,5-lactone lactonohydrolase | H2O + Gluconolactone → H+ + GLCN | cytosol_0 | 3.1.1.17 | fig|2746.29.peg.177 or fig|2746.29.peg.1984 or fig|2746.29.peg.589 | -
rxn01279_c0: D-Gluconate:(acceptor) 2-oxidoreductase | FAD + H+ + GLCN ⇌ 2-Dehydro-D-gluconate + FADH2 | cytosol_0 | 1.1.99.3 | fig|2746.29.peg.2519 or fig|2746.29.peg.2521 or fig|2746.29.peg.2520 | -

Genes: fig|2746.29.peg.2922, fig|2746.29.peg.1716, fig|2746.29.peg.2918, fig|2746.29.peg.2915, fig|2746.29.peg.2650, fig|2746.29.peg.2923, fig|2746.29.peg.1232, fig|2746.29.peg.1650, fig|2746.29.peg.197, fig|2746.29.peg.3272, fig|2746.29.peg.2777, fig|2746.29.peg.2398, fig|2746.29.peg.783, fig|2746.29.peg.2396, fig|2746.29.peg.953, fig|2746.29.peg.2519, fig|2746.29.peg.2521, fig|2746.29.peg.2520, fig|2746.29.peg.196, fig|2746.29.peg.3271, fig|2746.29.peg.209, fig|2746.29.peg.3281, fig|2746.29.peg.3282, fig|2746.29.peg.844, fig|2746.29.peg.2924, fig|2746.29.peg.177, fig|2746.29.peg.1984, fig|2746.29.peg.589